One subsystem of 39778.224 (emmamglass/PATHGENN), a genome-scale metabolic model of Veillonella dispar: 13 reactions and 11 genes.
The model file names no subsystems; reactions are grouped by the subsystem or pathway that their identifiers have in BiGG, VMH, KEGG or MetaCyc, so a group may be only a fragment of its pathway.
Identifiers like euz:DVS28_a0922 are KEGG genes, often of other species, which seem to stand in for this genome's matching genes.

reaction | equation | compartment | EC | gene rule | PMID
Propionyl-Coa Carboxylase | Propionyl-CoA + H2CO3 + ATP => D-methylmalonyl-CoA + ADP + Phosphate + H+ | cytosol | 6.4.1.3 | euz:DVS28_a0922 | -
Methylmalonyl-Coa Epimerase | L-methylmalonyl-CoA <=> D-methylmalonyl-CoA | cytosol | 5.1.99.1 | vdn:NCTC11831_00630 | -
(R)-Methylmalonyl-Coa Coa-Carbonylmutase | L-methylmalonyl-CoA <=> Succinyl-CoA | cytosol | 5.4.99.2 | vdn:NCTC11831_00628 or vdn:NCTC11831_01924 or vdn:NCTC11831_00627 or vdn:NCTC11831_01925 | -
Isovaleryl-Coa Dehydrogenase | Isovaleryl-CoA + FAD <=> Dimethylacryloyl-CoA + FADH2 | cytosol | 1.3.8.4, 1.3.99.10, 1.3.99.3 | dalk:DSCA_58830 | -
Beta-Methylcrotonyl-Coa Carboxylase | ATP + H2CO3 + Dimethylacryloyl-CoA => 3-Methylglutaconyl-CoA + ADP + Phosphate + H+ | cytosol | 6.4.1.4 | gak:X907_1295 | -
Valine Transaminase | L-Valine + 2-Oxoglutarate <=> L-Glutamate + 3-Methyl-2-oxobutanoate | cytosol | 2.6.1.42, 2.6.1.6 | vdn:NCTC11831_01203 | -
Isoleucine Transaminase | L-Isoleucine + 2-Oxoglutarate <=> L-Glutamate + 3MOP | cytosol | 2.6.1.42 | vdn:NCTC11831_01203 | -
BRANCHED-CHAINAMINOTRANSFERLEU-RXN | L-Leucine + 2-Oxoglutarate <=> L-Glutamate + 4MOP | cytosol | 2.6.1.42, 2.6.1.6, 2.6.1.67 | vdn:NCTC11831_01203 | -
3-methyl-2-oxobutanoate dehydrogenase, 4-Methyl-2-oxopentanoate transforming | 4MOP + TPP + H+ <=> 3-Methyl-1-hydroxybutyl-TPP + CO2 | cytosol | 1.2.4.4 | sta:STHERM_c19760 | -
3-methyl-2-oxobutanoate dehydrogenase, 3-Methyl-2-oxopentanoate transforming | TPP + H+ + 3MOP <=> 2-Methyl-1-hydroxybutyl-TPP + CO2 | cytosol | 1.2.4.4 | sta:STHERM_c19760 | -
3-methyl-2-oxobutanoate dehydrogenase | TPP + H+ + 3-Methyl-2-oxobutanoate <=> CO2 + 2-Methyl-1-hydroxypropyl-TPP | cytosol | 1.2.4.4 | sta:STHERM_c19760 | -
3-methyl-2-oxobutanoate dehydrogenase, 2-Methyl-1-hydroxypropyl-ThPP transforming | 2-Methyl-1-hydroxypropyl-TPP + Lipoamide <=> TPP + S-(2-Methylpropionyl)-dihydrolipoamide | cytosol | 1.2.4.4 | sta:STHERM_c19760 | -
(S)-Methylmalonate semialdehyde:NAD+ oxidoreductase | 3-Oxo-2-methylpropanoate + H2O + NAD <=> Methylmalonate + NADH + 2 H+ | cytosol | 1.2.1.3 | vdn:NCTC11831_01493 | -

Subsystem: Valine, leucine and isoleucine degradation